Phenylalanine metabolism in an organism or community that the file does not name
Subsystem of GCF_001425355 (apachecolab/GEM-Generation-Pipeline), a genome-scale metabolic model of an organism or community that the file does not name. It holds 3 reactions and 5 genes.
The model file names no subsystems; reactions are grouped by the subsystem or pathway that their identifiers have in BiGG, VMH, KEGG or MetaCyc, so a group may be only a fragment of its pathway.

- H2O + O2 + Phenethylamine => Hydrogen peroxide + Ammonium + Phenylacetaldehyde in the cytosol. Phenethylamine oxidase (EC 1.4.3.21, 1.4.3.22, 1.4.3.4, 1.4.3.6), no gene assigned. Rhea 25265, 25266; KEGG R02613; MetaNetX MNXR102461.
- Hydrogen + O2 + Phenylacetyl-CoA => 1,2-Dihydroxy-1,2-dihydrophenylacetyl-CoA in the cytosol. Phenylacetyl-CoA oxygenase/reductase, encoded by WP_034679196.1 and WP_055988512.1 and WP_055988513.1 and WP_055988518.1. MetaNetX MNXR102613.
- O2 + Phenylpyruvate => 2-Hydroxyphenylacetate + CO2 in the cytosol. Phenylpyruvate:oxygen oxidoreductase (hydroxylating,decarboxylating) (EC 1.13.11.27), encoded by WP_055982759.1. Rhea 31107, 31108; KEGG R01372; MetaNetX MNXR126511.

Genes: WP_034679196.1, WP_055988512.1, WP_055988513.1, WP_055988518.1, WP_055982759.1